Pathway: Monobactam biosynthesis - Bradyrhizobium sp. ORS 285
KEGG pathway bro00261
Organism: Bradyrhizobium sp. ORS 285 (Prokaryotes > Bacteria > Alphaproteobacteria > Bradyrhizobium)
The steps and any description are KEGG's general ones. This genome's genes are matched to them by orthology.
Class: Metabolism > Biosynthesis of other secondary metabolites

[Reactions]
L-4-Hydroxyphenylglycine + L-Arginine + L-Serine => Nocardicin G. 5 ATP + 3 L-4-Hydroxyphenylglycine + L-Arginine + L-Serine + H2O <=> 5 AMP + 5 Diphosphate + Nocardicin G + L-4-Hydroxyphenylglycyl-L-arginine (R10880). Catalysed by MbtH protein: BRAD285_0864, BRAD285_5053, dhbM (BRAD285_2985).
L-Aspartate => 4-Phospho-L-aspartate. ATP + L-Aspartate <=> ADP + 4-Phospho-L-aspartate (R00480, EC 2.7.2.4). Catalysed by aspartate kinase: lysC (BRAD285_0041).
Sulfate => Adenylyl sulfate. ATP + Sulfate <=> Diphosphate + Adenylyl sulfate (R00529, EC 2.7.7.4). Catalysed by bifunctional enzyme CysN/CysC: BRAD285_7308; sulfate adenylyltransferase subunit 2: BRAD285_7307, BRAD285_0577.
Pyruvate + L-Aspartate 4-semialdehyde => (2S,4S)-4-Hydroxy-2,3,4,5-tetrahydrodipicolinate. L-Aspartate 4-semialdehyde + Pyruvate <=> (2S,4S)-4-Hydroxy-2,3,4,5-tetrahydrodipicolinate + H2O (R10147, EC 4.3.3.7). Catalysed by 4-hydroxy-tetrahydrodipicolinate synthase: dapA (BRAD285_0784), dapA (BRAD285_4238), BRAD285_0907, BRAD285_3096, BRAD285_6383.
(2S,4S)-4-Hydroxy-2,3,4,5-tetrahydrodipicolinate => 2,3,4,5-Tetrahydrodipicolinate. 2,3,4,5-Tetrahydrodipicolinate + NAD+ + H2O <=> (2S,4S)-4-Hydroxy-2,3,4,5-tetrahydrodipicolinate + NADH + H+ (R04198, EC 1.17.1.8). Catalysed by 4-hydroxy-tetrahydrodipicolinate reductase: dapB (BRAD285_7432).
(2S,4S)-4-Hydroxy-2,3,4,5-tetrahydrodipicolinate => 2,3,4,5-Tetrahydrodipicolinate. 2,3,4,5-Tetrahydrodipicolinate + NADP+ + H2O <=> (2S,4S)-4-Hydroxy-2,3,4,5-tetrahydrodipicolinate + NADPH + H+ (R04199, EC 1.17.1.8). Catalysed by 4-hydroxy-tetrahydrodipicolinate reductase: dapB.

[Other genes on the map]
asd (BRAD285_7268): Aspartate-semialdehyde dehydrogenase (ASA dehydrogenase) (ASADH) [K00133; EC 1.2.1.11]
asd (BRAD285_3393): Aspartate-semialdehyde dehydrogenase (ASA dehydrogenase) (ASADH) [K00133; EC 1.2.1.11]
